A KEGG organism pathway
Organism: Marinomonas sp. THO17 (Prokaryotes > Bacteria > other Gammaproteobacteria > Marinomonas)
The steps and any description are KEGG's general ones. This genome's genes are matched to them by orthology.
Only part of this genome's gene assignments is listed here.

Reaction sequence 1 (genes listed for only part of it):
1) L-Glutamate => N-Acetyl-L-glutamate. Acetyl-CoA + L-Glutamate <=> CoA + N-Acetyl-L-glutamate (R00259, EC 2.3.1.1). Catalysed by amino-acid N-acetyltransferase: argA (THO17_30860).
2) N-Acetyl-L-glutamate => N-Acetyl-L-glutamate 5-phosphate. ATP + N-Acetyl-L-glutamate <=> ADP + N-Acetyl-L-glutamate 5-phosphate (R02649, EC 2.7.2.8). Catalysed by acetylglutamate kinase: argB (THO17_27590).
3) N-Acetyl-L-glutamate 5-phosphate => N-Acetyl-L-glutamate 5-semialdehyde. N-Acetyl-L-glutamate 5-semialdehyde + Orthophosphate + NADP+ <=> N-Acetyl-L-glutamate 5-phosphate + NADPH + H+ (R03443, EC 1.2.1.38). Catalysed by N-acetyl-gamma-glutamyl-phosphate reductase: argC (THO17_32470).
4) N-Acetyl-L-glutamate 5-semialdehyde => N-Acetylornithine. Reaction R02283.
5) N-Acetylornithine => L-Ornithine. N-Acetylornithine + H2O <=> Acetate + L-Ornithine (R00669, EC 3.5.1.16). Catalysed by acetylornithine deacetylase: argE (THO17_30870).

Reaction sequence 2 (genes listed for only part of it):
1) Ammonia => L-Glutamine. ATP + L-Glutamate + Ammonia <=> ADP + Orthophosphate + L-Glutamine (R00253, EC 6.3.1.2). Catalysed by glutamine synthetase: glnA (THO17_28270).
2) L-Glutamine => Carbamoyl phosphate. 2 ATP + L-Glutamine + HCO3- + H2O <=> 2 ADP + Orthophosphate + L-Glutamate + Carbamoyl phosphate (R00575, EC 6.3.5.5). Catalysed by carbamoyl-phosphate synthase large subunit: carB (THO17_20290); carbamoyl-phosphate synthase small subunit: carA (THO17_20300).
3) Carbamoyl phosphate => L-Citrulline. Carbamoyl phosphate + L-Ornithine <=> Orthophosphate + L-Citrulline (R01398, EC 2.1.3.3). Catalysed by ornithine carbamoyltransferase: argF (THO17_14250).
4) L-Citrulline => N-(L-Arginino)succinate. Reaction R01954.
5) N-(L-Arginino)succinate => L-Arginine. N-(L-Arginino)succinate <=> Fumarate + L-Arginine (R01086, EC 4.3.2.1). Catalysed by argininosuccinate lyase: argH (THO17_15670).
6) L-Arginine => CO2 + Ammonia. Reaction R13308.

Further reactions:
* N-Acetyl-L-citrulline => L-Citrulline. N-Acetyl-L-citrulline + H2O <=> Acetate + L-Citrulline (R09107, EC 3.5.1.16). Catalysed by acetylornithine deacetylase: argE.
* L-Glutamate <=> Ammonia. L-Glutamate + NAD+ + H2O <=> 2-Oxoglutarate + Ammonia + NADH + H+ (R00243, EC 1.4.1.2). Catalysed by glutamate dehydrogenase: THO17_30930.
* L-Glutamine => Ammonia. L-Glutamine + H2O <=> L-Glutamate + Ammonia (R00256, EC 3.5.1.2, 6.3.5.5). Catalysed by glutaminase: glsB (THO17_17290); carbamoyl-phosphate synthase large subunit: carB; carbamoyl-phosphate synthase small subunit: carA.
* Urea-1-carboxylate => CO2. Urea-1-carboxylate + H2O <=> 2 CO2 + 2 Ammonia (R00005, EC 3.5.1.54). Catalysed by allophanate hydrolase: atzF (THO17_24850).
* Urea => Ammonia + HCO3-. Urea + 2 H2O <=> HCO3- + 2 Ammonia (R13420, EC 3.5.1.5). Catalysed by urease subunit alpha: ureC (THO17_26310); urease subunit gamma: ureA (THO17_26290).

Name of this pathway: Arginine biosynthesis - Marinomonas sp. THO17
KEGG pathway math00220
Class: Metabolism > Amino acid metabolism

Modules complete in this genome:
* Ornithine biosynthesis, glutamate => ornithine (M00028)
